Pathway: Biosynthesis of nucleotide sugars - Chlamydia trachomatis A2497
KEGG pathway cra01250
Organism: Chlamydia trachomatis A2497 (Prokaryotes > Bacteria > Chlamydiota > Chlamydia)
Genes are placed on KEGG's reference pathway by orthology. The organism may not use every step.
Class: Pathway map

[UDP-MurNAc biosynthesis, Fru-6P => UDP-MurNAc (module M00995, complete in this genome)]
1. D-Fructose 6-phosphate => D-Glucosamine 6-phosphate. L-Glutamine + D-Fructose 6-phosphate <=> L-Glutamate + D-Glucosamine 6-phosphate (R00768, EC 2.6.1.16). Catalysed by glutamine---fructose-6-phosphate transaminase (isomerizing): CTO_0889.
2. D-Glucosamine 6-phosphate => alpha-D-Glucosamine 1-phosphate. alpha-D-Glucosamine 1-phosphate <=> D-Glucosamine 6-phosphate (R02060, EC 5.4.2.10). Catalysed by phosphoglucosamine mutase: CTO_0888.
3. alpha-D-Glucosamine 1-phosphate => N-Acetyl-alpha-D-glucosamine 1-phosphate. Acetyl-CoA + alpha-D-Glucosamine 1-phosphate <=> CoA + N-Acetyl-alpha-D-glucosamine 1-phosphate (R05332, EC 2.3.1.157). Catalysed by bifunctional UDP-N-acetylglucosamine pyrophosphorylase / glucosamine-1-phosphate N-acetyltransferase: CTO_0682.
4. N-Acetyl-alpha-D-glucosamine 1-phosphate => UDP-N-acetyl-alpha-D-glucosamine. UTP + N-Acetyl-alpha-D-glucosamine 1-phosphate <=> Diphosphate + UDP-N-acetyl-alpha-D-glucosamine (R00416, EC 2.7.7.23). Catalysed by UDP-N-acetylglucosamine/UDP-N-acetylgalactosamine diphosphorylase: CTO_0777; bifunctional UDP-N-acetylglucosamine pyrophosphorylase / glucosamine-1-phosphate N-acetyltransferase: CTO_0682.
5. UDP-N-acetyl-alpha-D-glucosamine => UDP-N-acetyl-3-(1-carboxyvinyl)-D-glucosamine. Phosphoenolpyruvate + UDP-N-acetyl-alpha-D-glucosamine <=> UDP-N-acetyl-3-(1-carboxyvinyl)-D-glucosamine + Orthophosphate (R00660, EC 2.5.1.7). Catalysed by UDP-N-acetylglucosamine 1-carboxyvinyltransferase: CTO_0497.
6. UDP-N-acetyl-3-(1-carboxyvinyl)-D-glucosamine => UDP-N-acetylmuramate. UDP-N-acetylmuramate + NAD+ <=> UDP-N-acetyl-3-(1-carboxyvinyl)-D-glucosamine + NADH + H+ (R03191, EC 1.3.1.98). Catalysed by UDP-N-acetylmuramate dehydrogenase: CTO_0906. Alternatively: UDP-N-acetylmuramate + NADP+ <=> UDP-N-acetyl-3-(1-carboxyvinyl)-D-glucosamine + NADPH + H+ (R03192, EC 1.3.1.98). Catalysed by UDP-N-acetylmuramate dehydrogenase: CTO_0906.

[CMP-KDO biosynthesis, ribulose-5P => CMP-KDO (module M00063, partly present)]
1. D-Ribulose 5-phosphate => D-Arabinose 5-phosphate. D-Arabinose 5-phosphate <=> D-Ribulose 5-phosphate (R01530, EC 5.3.1.13). Catalysed by arabinose-5-phosphate isomerase: CTO_0434.
2. D-Arabinose 5-phosphate => 3-Deoxy-D-manno-octulosonate 8-phosphate. 3-Deoxy-D-manno-octulosonate 8-phosphate + Orthophosphate <=> Phosphoenolpyruvate + D-Arabinose 5-phosphate + H2O (R03254, EC 2.5.1.55). Catalysed by 2-dehydro-3-deoxyphosphooctonate aldolase (KDO 8-P synthase): CTO_0711.
3. 3-Deoxy-D-manno-octulosonate 8-phosphate => 3-Deoxy-D-manno-octulosonate. Reaction R03350. No gene is listed for this step.
4. 3-Deoxy-D-manno-octulosonate => CMP-3-deoxy-D-manno-octulosonate. CTP + 3-Deoxy-D-manno-octulosonate <=> Diphosphate + CMP-3-deoxy-D-manno-octulosonate (R03351, EC 2.7.7.38). Catalysed by 3-deoxy-manno-octulosonate cytidylyltransferase (CMP-KDO synthetase): CTO_0200.

[Further reactions]
D-Mannose 6-phosphate <=> D-Mannose 1-phosphate (R01818, EC 5.4.2.8). Catalysed by phosphomannomutase: CTO_0317.
N-Acetyl-alpha-D-galactosamine 1-phosphate => UDP-N-acetyl-D-galactosamine. UTP + N-Acetyl-alpha-D-galactosamine 1-phosphate <=> Diphosphate + UDP-N-acetyl-D-galactosamine (R10183, EC 2.7.7.83). Catalysed by UDP-N-acetylglucosamine/UDP-N-acetylgalactosamine diphosphorylase: CTO_0777.
D-Glucose 1-phosphate => ADP-glucose. ATP + D-Glucose 1-phosphate <=> Diphosphate + ADP-glucose (R00948, EC 2.7.7.27). Catalysed by glucose-1-phosphate adenylyltransferase: CTO_0536.
alpha-D-Glucose 6-phosphate <=> D-Fructose 6-phosphate (R13199, EC 5.3.1.9). Catalysed by glucose-6-phosphate isomerase: CTO_0412.

[Modules complete in this genome]
UDP-GlcNAc biosynthesis, prokaryotes, Fru-6P => UDP-GlcNAc (M00909)
UDP-MurNAc biosynthesis, Fru-6P => UDP-MurNAc (M00995)
